Eubacterium hallii DSM 3353 (danielan49378-dotcom/spatial-dfba-microbiome): Methylglyoxal Metabolism
Organism: Anaerobutyricum hallii DSM 3353
3 reactions and 3 genes.
The model file names no subsystems; reactions are grouped by the subsystem or pathway that their identifiers have in BiGG, VMH, KEGG or MetaCyc, so a group may be only a fragment of its pathway.

reaction | equation | compartment | EC | gene rule | PMID
MGSA: Methylglyoxal Synthase | Dihydroxyacetone phosphate -> Methylglyoxal + Hydrogenphosphate | cytosol | 4.2.3.3 | 411469.3.peg.1691 | -
LGTHL: Lactoylglutathione Lyase | Reduced glutathione + Methylglyoxal -> (R)-S-lactoylglutathionate(1-) | cytosol | 4.4.1.5 | 411469.3.peg.2613 | -
GLYOX: Hydroxyacylglutathione Hydrolase | Water + (R)-S-lactoylglutathionate(1-) -> Reduced glutathione + Proton + D-lactate | cytosol | 3.1.2.6 | 411469.3.peg.328 | -